TCA cycle in an organism or community that the file does not name
Subsystem of SRR9205813.asm1 (Gibbons-Lab/2021_microbiome_course_data), a genome-scale metabolic model of an organism or community that the file does not name. It holds 5 reactions and 9 genes.
The model file names no subsystems; reactions are grouped by the subsystem or pathway that their identifiers have in BiGG, VMH, KEGG or MetaCyc, so a group may be only a fragment of its pathway.

1. FRD5, EC 1.3.99.1
   Fumarate + Menaquinol 6 → Menaquinone 6 + Succinate  (cytosol)

2. 2-oxoglutarate synthase (rev), EC 1.2.7.3
   2-Oxoglutarate + Coenzyme A + Oxidized ferredoxin → H+ + CO2 + Reduced ferredoxin + Succinyl-CoA  (cytosol)
   Genes: k141_29_29 and k141_29_30

3. Pyruvate carboxylase, EC 6.4.1.1
   ATP + Bicarbonate + Pyruvate → ADP + H+ + Oxaloacetate + Phosphate  (cytosol)
   Genes: k141_15_61 or k141_22_4 or k141_62_90 or (k141_15_60 and k141_22_4) or (k141_15_60 and k141_62_90)

4. Pyruvate dehydrogenase (dihydrolipoamide dehydrogenase) reversible, EC 1.8.1.4
   Dihydrolipoamide + Nicotinamide adenine dinucleotide → H+ + Lipoamide + Nicotinamide adenine dinucleotide - reduced  (cytosol)
   Genes: k141_0_33 or k141_15_66 or k141_16_13

5. Oxoglutarate dehydrogenase (lipoamide), EC 1.2.4.2
   2-Oxoglutarate + H+ + Lipoamide ⇌ CO2 + S Succinyldihydrolipoamide  (cytosol)

Genes: k141_29_29, k141_29_30, k141_15_61, k141_22_4, k141_62_90, k141_15_60, k141_0_33, k141_15_66, k141_16_13